Nucleotide excision repair - Aeromonas hydrophila pc104A
KEGG pathway ahp03420
Organism: Aeromonas hydrophila pc104A (Prokaryotes > Bacteria > other Gammaproteobacteria > Aeromonas)
Projected from a reference pathway through KEGG orthologs, so not all of it need apply to this organism.
Class: Genetic Information Processing > Replication and repair

Nucleotide excision repair (NER) is a mechanism to recognize and repair bulky DNA damage caused by compounds, environmental carcinogens, and exposure to UV-light. In humans hereditary defects in the NER pathway are linked to at least three diseases: xeroderma pigmentosum (XP), Cockayne syndrome (CS), and trichothiodystrophy (TTD). The repair of damaged DNA involves at least 30 polypeptides within two different sub-pathways of NER known as transcription-coupled repair (TCR-NER) and global genome repair (GGR-NER). TCR refers to the expedited repair of lesions located in the actively transcribed strand of genes by RNA polymerase II (RNAP II). In GGR-NER the first step of damage recognition involves XPC-hHR23B complex together with XPE complex (in prokaryotes, uvrAB complex). The following steps of GGR-NER and TCR-NER are similar.

Genes
* V429_13340: transcription-repair coupling factor [K03723; EC 5.6.2.4]
* V429_21845: excinuclease ABC subunit
* V429_11030: excinuclease ABC subunit
* uvrC (V429_15380): excinuclease ABC subunit [K03703]
